Pathway: Metabolic pathways - Veillonella nakazawae (part 4 of 5)
KEGG pathway vnk01100
Organism: Veillonella nakazawae (Prokaryotes > Bacteria > other Bacillota > Veillonella)
Genes are placed on KEGG's reference pathway by orthology. The organism may not use every step.
Only part of this genome's gene assignments is listed here.

[Further reactions]
  Pyruvate <=> Phosphoenolpyruvate. ATP + Pyruvate + H2O <=> AMP + Phosphoenolpyruvate + Orthophosphate (R00199, EC 2.7.9.2). Catalysed by pyruvate, water dikinase: pps (VEIT17_07730).
  Pyruvate <=> Oxaloacetate. ATP + Pyruvate + HCO3- <=> ADP + Orthophosphate + Oxaloacetate (R00344, EC 6.4.1.1). Catalysed by pyruvate carboxylase: pyc (VEIT17_10770).
  (2S)-Ethylmalonyl-CoA <=> (2R)-Ethylmalonyl-CoA (R09979, EC 5.1.99.1). Catalysed by methylmalonyl-CoA/ethylmalonyl-CoA epimerase: VEIT17_05740.
  2-Oxoglutarate <=> L-Glutamate. L-Glutamate + NADP+ + H2O <=> 2-Oxoglutarate + Ammonia + NADPH + H+ (R00248, EC 1.4.1.13, 1.4.1.3). Catalysed by glutamate dehydrogenase (NAD(P)+): gdhA (VEIT17_15230); glutamate synthase (NADPH) large chain: VEIT17_16620; glutamate synthase (NADPH) small chain: VEIT17_17830.
  D-Erythrose 4-phosphate + Glycerone phosphate <=> Sedoheptulose 1,7-bisphosphate. Sedoheptulose 1,7-bisphosphate <=> Glycerone phosphate + D-Erythrose 4-phosphate (R01829, EC 4.1.2.13). Catalysed by fructose-bisphosphate aldolase, class II: VEIT17_06830.
  5'-Methylthioadenosine <=> S-Methyl-5-thio-D-ribose 1-phosphate. 5'-Methylthioadenosine + Orthophosphate <=> Adenine + S-Methyl-5-thio-D-ribose 1-phosphate (R01402, EC 2.4.2.28). Catalysed by purine-nucleoside/S-methyl-5'-thioadenosine phosphorylase / adenosine deaminase: VEIT17_14000.
  S-Methyl-5-thio-D-ribose 1-phosphate <=> S-Methyl-5-thio-D-ribulose 1-phosphate (R04420, EC 5.3.1.23). Catalysed by methylthioribose-1-phosphate isomerase: mtnA (VEIT17_08860).
  4-Methylthio-2-oxobutanoic acid <=> L-Methionine. 4-Methylthio-2-oxobutanoic acid + L-Glutamate <=> L-Methionine + 2-Oxoglutarate (R07396, EC 2.6.1.57). Catalysed by aromatic-amino-acid transaminase: VEIT17_07280.
  CTP + D-Ribitol 5-phosphate <=> CDP-ribitol. CTP + D-Ribitol 5-phosphate <=> Diphosphate + CDP-ribitol (R02921, EC 2.7.7.40). Catalysed by D-ribitol-5-phosphate cytidylyltransferase: ispD (VEIT17_11430).
  L-Histidinol phosphate <=> L-Histidinol. L-Histidinol phosphate + H2O <=> L-Histidinol + Orthophosphate (R03013, EC 3.1.3.15). Catalysed by histidinol-phosphatase (PHP family): hisK (VEIT17_01230).
  Hydroxypyruvate <=> D-Glycerate. D-Glycerate + NAD+ <=> Hydroxypyruvate + NADH + H+ (R01388, EC 1.1.1.26). Catalysed by glyoxylate reductase: VEIT17_05400.
  2-Phosphoglycolate <=> Glycolate. 2-Phosphoglycolate + H2O <=> Glycolate + Orthophosphate (R01334, EC 3.1.3.18). Catalysed by phosphoglycolate phosphatase: VEIT17_06760, VEIT17_08080.
  Uridine <=> alpha-D-Ribose 1-phosphate. Uridine + Orthophosphate <=> Uracil + alpha-D-Ribose 1-phosphate (R01876, EC 2.4.2.2). Catalysed by pyrimidine-nucleoside phosphorylase: pdp (VEIT17_04020).
  L-Tyrosine <=> Iminoglycine. L-Tyrosine + S-Adenosyl-L-methionine + Reduced acceptor <=> Iminoglycine + 4-Cresol + 5'-Deoxyadenosine + L-Methionine + Acceptor (R10246, EC 4.1.99.19). Catalysed by 2-iminoacetate synthase: thiH (VEIT17_06100).
  Thiamin monophosphate <=> Thiamin diphosphate. ATP + Thiamin monophosphate <=> ADP + Thiamin diphosphate (R00617, EC 2.7.4.16). Catalysed by thiamine-monophosphate kinase: thiL (VEIT17_07920).
  2-Methoxy-6-all-trans-polyprenyl-1,4-benzoquinol <=> 5-Methoxy-2-methyl-3-(all-trans-polyprenyl)benzene-1,4-diol. S-Adenosyl-L-methionine + 2-Methoxy-6-all-trans-polyprenyl-1,4-benzoquinol <=> S-Adenosyl-L-homocysteine + 5-Methoxy-2-methyl-3-(all-trans-polyprenyl)benzene-1,4-diol (R09737, EC 2.1.1.201). Catalysed by demethylmenaquinone methyltransferase / 2-methoxy-6-polyprenyl-1,4-benzoquinol methylase: menG.
  N-Succinyl-2-L-amino-6-oxoheptanedioate <=> N-Succinyl-LL-2,6-diaminoheptanedioate. N-Succinyl-LL-2,6-diaminoheptanedioate + 2-Oxoglutarate <=> N-Succinyl-2-L-amino-6-oxoheptanedioate + L-Glutamate (R04475, EC 2.6.1.17). Catalysed by acetylornithine/N-succinyldiaminopimelate aminotransferase: argM.
  Nicotinate D-ribonucleotide <=> Deamino-NAD+. ATP + Nicotinate D-ribonucleotide <=> Diphosphate + Deamino-NAD+ (R03005, EC 2.7.7.18). Catalysed by nicotinate-nucleotide adenylyltransferase: nadD (VEIT17_10130).
  Deamino-NAD+ <=> NAD+. ATP + Deamino-NAD+ + Ammonia <=> AMP + Diphosphate + NAD+ (R00189, EC 6.3.1.5). Catalysed by NAD+ synthase: nadE (VEIT17_02680).
  L-Leucine <=> 4-Methyl-2-oxopentanoate. L-Leucine + 2-Oxoglutarate <=> 4-Methyl-2-oxopentanoate + L-Glutamate (R01090, EC 2.6.1.42). Catalysed by branched-chain amino acid aminotransferase: ilvE.
  Oxaloacetate <=> L-Aspartate. L-Aspartate + 2-Oxoglutarate <=> Oxaloacetate + L-Glutamate (R00355, EC 2.6.1.1). Catalysed by aspartate aminotransferase: VEIT17_00670.
  Anthraniloyl-CoA <=> 2-Methylquinolin-4-ol. Anthraniloyl-CoA + 2 Malonyl-CoA <=> 2-Methylquinolin-4-ol + 3 CO2 + 3 CoA (R12049, EC 2.3.1.-). Catalysed by acyl carrier protein: acpP (VEIT17_11180).
  Indoleglycerol phosphate <=> Indole. Indoleglycerol phosphate <=> Indole + D-Glyceraldehyde 3-phosphate (R02340, EC 4.2.1.20). Catalysed by tryptophan synthase alpha chain: trpA; tryptophan synthase beta chain: trpB.
  Nitric oxide <=> Nitrous oxide. 2 Nitric oxide + 2 Ferrocytochrome c + 2 H+ <=> Nitrous oxide + 2 Ferricytochrome c + H2O (R00294, EC 1.7.2.5). Catalysed by nitric oxide reductase subunit B: norB (VEIT17_14830).
  L-2-Amino-6-oxoheptanedioate <=> meso-2,6-Diaminoheptanedioate. meso-2,6-Diaminoheptanedioate + NADP+ + H2O <=> L-2-Amino-6-oxoheptanedioate + Ammonia + NADPH + H+ (R02755, EC 1.4.1.16). Catalysed by diaminopimelate dehydrogenase: VEIT17_03210.
  Thiamin monophosphate <=> Thiamine. Thiamin monophosphate + H2O <=> Thiamine + Orthophosphate (R02135, EC 3.1.3.100). Catalysed by ribosome biogenesis GTPase / thiamine phosphate phosphatase: rsgA (VEIT17_09730).
  2-trans,6-trans-Farnesal <=> Farnesoic acid. 2-trans,6-trans-Farnesal + NAD+ + H2O <=> Farnesoic acid + NADH + H+ (R08146, EC 1.2.1.3). Catalysed by aldehyde dehydrogenase (NAD+): VEIT17_13600.
  L-Threonine <=> 2-Oxobutanoate. L-Threonine <=> 2-Oxobutanoate + Ammonia (R00996, EC 4.3.1.19). Catalysed by threonine dehydratase: VEIT17_14090.
  Pimelate <=> Pimeloyl-CoA. ATP + Pimelate + CoA <=> AMP + Diphosphate + Pimeloyl-CoA (R03209, EC 6.2.1.14). Catalysed by 6-carboxyhexanoate--CoA ligase: bioW (VEIT17_08280).
  7,8-Dihydroneopterin 3'-triphosphate <=> 6-Pyruvoyltetrahydropterin. 7,8-Dihydroneopterin 3'-triphosphate <=> 6-Pyruvoyltetrahydropterin + Triphosphate (R04286, EC 4.2.3.12). Catalysed by 6-pyruvoyltetrahydropterin/6-carboxytetrahydropterin synthase: VEIT17_06300.
  Ammonia <=> L-Glutamine. ATP + L-Glutamate + Ammonia <=> ADP + Orthophosphate + L-Glutamine (R00253, EC 6.3.1.2). Catalysed by glutamine synthetase: glnA (VEIT17_09380).
  (2R)-3-Sulfolactate <=> 3-Sulfopyruvate. (2R)-3-Sulfolactate + NAD+ <=> 3-Sulfopyruvate + NADH + H+ (R07136, EC 1.1.1.337). Catalysed by L-2-hydroxycarboxylate dehydrogenase (NAD+): VEIT17_15940.
  O-Phospho-L-homoserine <=> L-Threonine. O-Phospho-L-homoserine + H2O <=> L-Threonine + Orthophosphate (R01466, EC 4.2.3.1). Catalysed by threonine synthase: VEIT17_05360.
  Ascorbate <=> L-Ascorbate 6-phosphate. Protein N(pi)-phospho-L-histidine + Ascorbate <=> Protein histidine + L-Ascorbate 6-phosphate (R07671, EC 2.7.1.194). Catalysed by ascorbate PTS system EIIA or EIIAB component: VEIT17_04690; ascorbate PTS system EIIB component: VEIT17_04700; ascorbate PTS system EIIC component: ulaA (VEIT17_04710).
  L-Serine <=> Pyruvate. L-Serine <=> Pyruvate + Ammonia (R00220, EC 4.3.1.17, 4.3.1.19). Catalysed by L-serine dehydratase: VEIT17_14930, VEIT17_14940; threonine dehydratase: VEIT17_14090.
  3-Aminopropanal <=> beta-Alanine. 3-Aminopropanal + NAD+ + H2O <=> beta-Alanine + NADH + H+ (R00904, EC 1.2.1.3). Catalysed by aldehyde dehydrogenase (NAD+): VEIT17_13600.
  8-Amino-7-(carboxyamino)nonanoate <=> Dethiobiotin. 8-Amino-7-(carboxyamino)nonanoate + ATP <=> Dethiobiotin + ADP + Orthophosphate (R12934, EC 6.3.3.3). Catalysed by dethiobiotin synthetase: bioD.
  Decaprenol phosphate + UDP-N-acetyl-D-glucosamine <=> GlcNAc-pyrophosphoryldecaprenol. UDP-N-acetyl-D-glucosamine + Decaprenol phosphate <=> UMP + GlcNAc-pyrophosphoryldecaprenol (R12075, EC 2.7.8.35). Catalysed by UDP-GlcNAc:undecaprenyl-phosphate/decaprenyl-phosphate GlcNAc-1-phosphate transferase: VEIT17_15140.
  N4-Acetylaminobutanal <=> 4-Acetamidobutanoate. N4-Acetylaminobutanal + NAD+ + H2O <=> 4-Acetamidobutanoate + NADH + H+ (R05050, EC 1.2.1.3). Catalysed by aldehyde dehydrogenase (NAD+): VEIT17_13600.
  Sulfite <=> Hydrogen sulfide. Hydrogen sulfide + 6 Oxidized ferredoxin + 3 H2O <=> Sulfite + 6 Reduced ferredoxin + 6 H+ (R00859, EC 1.8.7.1). Catalysed by sulfite reductase (ferredoxin): VEIT17_16760.
  1-Acyl-sn-glycerol 3-phosphate <=> Phosphatidate. Phosphatidate + CoA <=> 1-Acyl-sn-glycerol 3-phosphate + Acyl-CoA (R02241, EC 2.3.1.51). Catalysed by 1-acyl-sn-glycerol-3-phosphate acyltransferase: VEIT17_09980.
  2,5-Dioxopentanoate <=> 2-Oxoglutarate. 2,5-Dioxopentanoate + NADP+ + H2O <=> 2-Oxoglutarate + NADPH + H+ (R00264, EC 1.2.1.3). Catalysed by aldehyde dehydrogenase (NAD+): VEIT17_13600.
  (S)-1-Pyrroline-5-carboxylate <=> L-Proline. L-Proline + NAD+ <=> (S)-1-Pyrroline-5-carboxylate + NADH + H+ (R01248, EC 1.5.1.2). Catalysed by pyrroline-5-carboxylate reductase: proC1.
  O-Phospho-L-serine <=> L-Serine. O-Phospho-L-serine + H2O <=> L-Serine + Orthophosphate (R00582, EC 3.1.3.3). Catalysed by phosphoserine phosphatase: VEIT17_09180.
  Prephenate <=> L-Arogenate. Oxaloacetate + L-Arogenate <=> L-Aspartate + Prephenate (R01731, EC 2.6.1.57). Catalysed by aromatic-amino-acid transaminase: VEIT17_07280.
  L-Arogenate <=> L-Phenylalanine. L-Arogenate <=> L-Phenylalanine + H2O + CO2 (R00691, EC 4.2.1.51). Catalysed by chorismate mutase / prephenate dehydratase: pheA.
  UDP-glucuronate <=> UDP-D-xylose. UDP-glucuronate <=> UDP-D-xylose + CO2 (R01384, EC 4.1.1.35). Catalysed by UDP-glucuronate decarboxylase: VEIT17_11420.
  L-Ornithine <=> Putrescine. L-Ornithine <=> Putrescine + CO2 (R00670, EC 4.1.1.17). Catalysed by ornithine decarboxylase: speF (VEIT17_13050).
  D-Glucose 1-phosphate <=> D-Glucose 6-phosphate (R08639, EC 5.4.2.2). Catalysed by phosphoglucomutase: pgm.
  UDP-N-acetyl-alpha-D-glucosamine <=> UDP-N-acetyl-D-mannosamine (R00420, EC 5.1.3.14). Catalysed by UDP-N-acetylglucosamine 2-epimerase (non-hydrolysing): VEIT17_15130.
  Hexadecanoic acid <=> Palmitoyl-CoA. ATP + Hexadecanoic acid + CoA <=> AMP + Palmitoyl-CoA + Diphosphate (R01280, EC 6.2.1.3). Catalysed by long-chain-fatty-acid---CoA ligase: VEIT17_11670.
  D-Ribose 5-phosphate <=> 5-Phospho-alpha-D-ribose 1-diphosphate. ATP + D-Ribose 5-phosphate <=> AMP + 5-Phospho-alpha-D-ribose 1-diphosphate (R01049, EC 2.7.6.1). Catalysed by ribose-phosphate pyrophosphokinase: VEIT17_12110.
  6-Deoxy-6-sulfo-D-fructose <=> 6-Deoxy-6-sulfo-D-fructose 1-phosphate. ATP + 6-Deoxy-6-sulfo-D-fructose <=> ADP + 6-Deoxy-6-sulfo-D-fructose 1-phosphate (R10970, EC 2.7.1.184). Catalysed by sulfofructose kinase: VEIT17_04800.
  Malonyl-[acyl-carrier protein] + Hexadecanoyl-[acp] <=> 3-Oxostearoyl-[acp]. Hexadecanoyl-[acp] + Malonyl-[acyl-carrier protein] <=> 3-Oxostearoyl-[acp] + Acyl-carrier protein + CO2 (R07762, EC 2.3.1.179). Catalysed by 3-oxoacyl-[acyl-carrier-protein] synthase II: VEIT17_11160.
  3-Oxostearoyl-[acp] <=> (3R)-3-Hydroxyoctadecanoyl-[acyl-carrier protein]. 3-Oxostearoyl-[acp] + NADPH + H+ <=> (3R)-3-Hydroxyoctadecanoyl-[acyl-carrier protein] + NADP+ (R07763, EC 1.1.1.100). Catalysed by 3-oxoacyl-[acyl-carrier protein] reductase: fabG.
  (3R)-3-Hydroxyoctadecanoyl-[acyl-carrier protein] <=> (2E)-Octadecenoyl-[acp]. (3R)-3-Hydroxyoctadecanoyl-[acyl-carrier protein] <=> (2E)-Octadecenoyl-[acp] + H2O (R07764, EC 2.3.1.-, 4.2.1.-). Catalysed by 3-hydroxyacyl-[acyl-carrier-protein] dehydratase: fabZ.
  (2E)-Octadecenoyl-[acp] <=> Octadecanoyl-[acyl-carrier protein]. (2E)-Octadecenoyl-[acp] + NADH + H+ <=> Octadecanoyl-[acyl-carrier protein] + NAD+ (R07765, EC 1.3.1.9). Catalysed by enoyl-[acyl-carrier protein] reductase II: VEIT17_11210, fabK.
  CoA <=> Acyl-carrier protein. CoA + Apo-[acyl-carrier protein] <=> Adenosine 3',5'-bisphosphate + Acyl-carrier protein (R01625, EC 2.7.8.7). Catalysed by holo-[acyl-carrier protein] synthase: acpS (VEIT17_07870).
  Pantetheine 4'-phosphate <=> Dephospho-CoA. Dephospho-CoA + H2O <=> Pantetheine 4'-phosphate + AMP (R03036, EC 3.6.1.9). Catalysed by nucleoside triphosphate diphosphatase: VEIT17_04570.
  Propanoyl-CoA <=> Propanoyl phosphate. Propanoyl-CoA + Orthophosphate <=> Propanoyl phosphate + CoA (R00921, EC 2.3.1.222, 2.3.1.8). Catalysed by phosphate acetyltransferase: VEIT17_17790; phosphate propanoyltransferase: pduL (VEIT17_16040).
  Fumarate <=> L-Aspartate. L-Aspartate <=> Fumarate + Ammonia (R00490, EC 4.3.1.1). Catalysed by aspartate ammonia-lyase: ansB_2 (VEIT17_14730).
  L-Glutamate <=> L-Glutamine. L-Glutamine + H2O <=> L-Glutamate + Ammonia (R00256, EC 6.3.5.5). Catalysed by carbamoyl-phosphate synthase large subunit: carB; carbamoyl-phosphate synthase small subunit: carA.
  2-Oxoglutaramate <=> 2-Oxoglutarate. 2-Oxoglutaramate + H2O <=> 2-Oxoglutarate + Ammonia (R00269, EC 3.5.1.3). Catalysed by omega-amidase: VEIT17_03840.
  L-Glutamate <=> D-Glutamate (R00260, EC 5.1.1.3). Catalysed by glutamate racemase: murI (VEIT17_04240).
  2-Oxoglutarate <=> L-Glutamate. 2 L-Glutamate + NADP+ <=> L-Glutamine + 2-Oxoglutarate + NADPH + H+ (R00114, EC 1.4.1.13). Catalysed by glutamate synthase (NADPH) large chain: VEIT17_16620; glutamate synthase (NADPH) small chain: VEIT17_17830.
  2-Oxoglutarate <=> L-Glutamate. L-Glutamate + NAD+ + H2O <=> 2-Oxoglutarate + Ammonia + NADH + H+ (R00243, EC 1.4.1.3). Catalysed by glutamate dehydrogenase (NAD(P)+): gdhA.
  (4R)-4-Hydroxy-2-oxoglutarate <=> L-erythro-4-Hydroxyglutamate. L-erythro-4-Hydroxyglutamate + 2-Oxoglutarate <=> (4R)-4-Hydroxy-2-oxoglutarate + L-Glutamate (R05052, EC 2.6.1.1). Catalysed by aspartate aminotransferase: VEIT17_00670.
  (4R)-4-Hydroxy-2-oxoglutarate <=> L-erythro-4-Hydroxyglutamate. D-Aspartate + (4R)-4-Hydroxy-2-oxoglutarate <=> Oxaloacetate + L-erythro-4-Hydroxyglutamate (R05053, EC 2.6.1.21). Catalysed by D-alanine transaminase: dat (VEIT17_04150).
  Pyridoxine <=> Pyridoxine phosphate. ATP + Pyridoxine <=> ADP + Pyridoxine phosphate (R01909, EC 2.7.1.35). Catalysed by pyridoxine kinase: VEIT17_13340.
  Ammonia <=> Hydroxylamine. Ammonia + NAD+ + H2O <=> Hydroxylamine + NADH + H+ (R00143, EC 1.7.99.1). Catalysed by hydroxylamine reductase: hcp (VEIT17_14950).
  Ammonia <=> Carbamoyl phosphate. ATP + Ammonia + HCO3- <=> ADP + Carbamoyl phosphate + H2O (R00150, EC 2.7.2.2). Catalysed by carbamate kinase: arcC-1 (VEIT17_05490).
  Acetaldehyde <=> Acetate. Acetaldehyde + NAD+ + H2O <=> Acetate + NADH + H+ (R00710, EC 1.2.1.3). Catalysed by aldehyde dehydrogenase (NAD+): VEIT17_13600.
  Pyruvate <=> Acetyl-CoA. Acetyl-CoA + Formate <=> CoA + Pyruvate (R00212, EC 2.3.1.54). Catalysed by formate C-acetyltransferase: VEIT17_02460.
  Pyruvate <=> (S)-Lactate. (S)-Lactate + NAD+ <=> Pyruvate + NADH + H+ (R00703, EC 1.1.1.27). Catalysed by L-lactate dehydrogenase: ldh (VEIT17_13180).
  Pyruvate <=> L-Cysteine. L-Cysteine + H2O <=> Hydrogen sulfide + Pyruvate + Ammonia (R00782, EC 4.4.1.13). Catalysed by cysteine-S-conjugate beta-lyase: VEIT17_02570, VEIT17_17840.
  L-Cystine <=> Thiocysteine. L-Cystine + H2O <=> Pyruvate + Ammonia + Thiocysteine (R02408, EC 4.4.1.13). Catalysed by cysteine-S-conjugate beta-lyase: VEIT17_02570, VEIT17_17840.
  L-Cysteate <=> 3-Sulfopyruvate. L-Cysteate + 2-Oxoglutarate <=> 3-Sulfopyruvate + L-Glutamate (R02433, EC 2.6.1.1). Catalysed by aspartate aminotransferase: VEIT17_00670.
  Pyruvate <=> D-Alanine. D-Alanine + 2-Oxoglutarate <=> Pyruvate + D-Glutamate (R01148, EC 2.6.1.21). Catalysed by D-alanine transaminase: dat.
  D-Alanine <=> D-Alanyl-D-alanine. ATP + 2 D-Alanine <=> ADP + Orthophosphate + D-Alanyl-D-alanine (R01150, EC 6.3.2.4). Catalysed by D-alanine-D-alanine ligase: ddl (VEIT17_07220).
  Pyruvate <=> D-Alanine. D-Amino acid + Pyruvate <=> 2-Oxo acid + D-Alanine (R01344, EC 2.6.1.21). Catalysed by D-alanine transaminase: dat.
  Pyruvate <=> Mercaptopyruvate. Mercaptopyruvate + Thioredoxin <=> Hydrogen sulfide + Pyruvate + Thioredoxin disulfide (R03105, EC 2.8.1.2). Catalysed by thiosulfate/3-mercaptopyruvate sulfurtransferase: VEIT17_15300.
  Pyruvate <=> Acetate. Pyruvate + Ubiquinone + H2O <=> Acetate + Ubiquinol + CO2 (R03145, EC 1.2.5.1). Catalysed by pyruvate dehydrogenase (quinone): poxB (VEIT17_08790).
  3-Sulfinylpyruvate <=> 3-Sulfino-L-alanine. 3-Sulfino-L-alanine + 2-Oxoglutarate <=> 3-Sulfinylpyruvate + L-Glutamate (R02619, EC 2.6.1.1). Catalysed by aspartate aminotransferase: VEIT17_00670.
  Mercaptopyruvate <=> L-Cysteine. L-Cysteine + 2-Oxoglutarate <=> Mercaptopyruvate + Glutamate (R00896, EC 2.6.1.1). Catalysed by aspartate aminotransferase: VEIT17_00670.
  Phosphoenolpyruvate <=> Pyruvate. Nucleoside triphosphate + Pyruvate <=> NDP + Phosphoenolpyruvate (R02320, EC 2.7.1.40). Catalysed by pyruvate kinase: pyk.
  Oxaloacetate <=> Pyruvate. Oxaloacetate + 2 Sodium cation <=> Pyruvate + CO2 + 2 Sodium cation (R12212, EC 7.2.4.2). Catalysed by oxaloacetate decarboxylase (Na+ extruding) subunit alpha: VEIT17_03900; carboxybiotin decarboxylase: VEIT17_05790.
  L-Threonine <=> L-Threonine O-3-phosphate. L-Threonine + ATP <=> L-Threonine O-3-phosphate + ADP (R06531, EC 2.7.1.177). Catalysed by L-threonine kinase: VEIT17_09200.
  L-Threonine O-3-phosphate <=> D-1-Aminopropan-2-ol O-phosphate. L-Threonine O-3-phosphate <=> D-1-Aminopropan-2-ol O-phosphate + CO2 (R06530, EC 4.1.1.81). Catalysed by threonine-phosphate decarboxylase: VEIT17_09190.
  Glyoxylate <=> Glycolate. Glycolate + NAD+ <=> Glyoxylate + NADH + H+ (R00717, EC 1.1.1.26). Catalysed by glyoxylate reductase: VEIT17_05400.
  (S)-Malate <=> (S)-Lactate. (S)-Malate <=> (S)-Lactate + CO2 (R11074, EC 4.1.1.101). Catalysed by malolactic enzyme: VEIT17_18230.
  5'-Methylthioadenosine <=> 5'-S-Methyl-5'-thioinosine. 5'-Methylthioadenosine + H2O <=> 5'-S-Methyl-5'-thioinosine + Ammonia (R09660, EC 3.5.4.31). Catalysed by 5-methylthioadenosine/S-adenosylhomocysteine deaminase: mtaD (VEIT17_08880).
  5'-S-Methyl-5'-thioinosine <=> S-Methyl-5-thio-D-ribose 1-phosphate. 5'-S-Methyl-5'-thioinosine + Orthophosphate <=> Hypoxanthine + S-Methyl-5-thio-D-ribose 1-phosphate (R09668, EC 2.4.2.44). Catalysed by 5'-methylthioinosine phosphorylase: VEIT17_08850.
  (S)-Methylmalonate semialdehyde <=> Methylmalonate. (S)-Methylmalonate semialdehyde + NAD+ + H2O <=> Methylmalonate + NADH + H+ (R03869, EC 1.2.1.3). Catalysed by aldehyde dehydrogenase (NAD+): VEIT17_13600.
  D-Phenylalanine <=> Phenylpyruvate. D-Phenylalanine + 2-Oxoglutarate <=> Phenylpyruvate + D-Glutamate (R01582, EC 2.6.1.21). Catalysed by D-alanine transaminase: dat.
  GTP <=> GMP. GTP + H2O <=> GMP + Diphosphate (R00426, EC 3.6.1.9). Catalysed by nucleoside triphosphate diphosphatase: VEIT17_04570.
  GTP <=> Guanosine 3'-diphosphate 5'-triphosphate. ATP + GTP <=> AMP + Guanosine 3'-diphosphate 5'-triphosphate (R00429, EC 2.7.6.5). Catalysed by GTP diphosphokinase / guanosine-3',5'-bis(diphosphate) 3'-diphosphatase: VEIT17_06120.
  Guanosine 3'-diphosphate 5'-triphosphate <=> Guanosine 3',5'-bis(diphosphate). Guanosine 3'-diphosphate 5'-triphosphate + H2O <=> Guanosine 3',5'-bis(diphosphate) + Orthophosphate (R03409, EC 3.6.1.11, 3.6.1.40). Catalysed by exopolyphosphatase / guanosine-5'-triphosphate,3'-diphosphate pyrophosphatase: VEIT17_12000, VEIT17_12010, VEIT17_13150.
  Guanosine 3',5'-bis(diphosphate) <=> GDP. Guanosine 3',5'-bis(diphosphate) + H2O <=> GDP + Diphosphate (R00336, EC 3.1.7.2). Catalysed by GTP diphosphokinase / guanosine-3',5'-bis(diphosphate) 3'-diphosphatase: VEIT17_06120.
  GDP <=> GTP. GTP + Pyruvate <=> GDP + Phosphoenolpyruvate (R00430, EC 2.7.1.40). Catalysed by pyruvate kinase: pyk.
  Guanine <=> GMP. GMP + Diphosphate <=> Guanine + 5-Phospho-alpha-D-ribose 1-diphosphate (R01229, EC 2.4.2.22, 2.4.2.8). Catalysed by hypoxanthine phosphoribosyltransferase: VEIT17_13130; xanthine phosphoribosyltransferase: xpt (VEIT17_03580).
  Xanthine <=> Xanthosine 5'-phosphate. Xanthosine 5'-phosphate + Diphosphate <=> Xanthine + 5-Phospho-alpha-D-ribose 1-diphosphate (R02142, EC 2.4.2.22, 2.4.2.8). Catalysed by hypoxanthine phosphoribosyltransferase: VEIT17_13130; xanthine phosphoribosyltransferase: xpt.
  Xanthosine 5'-phosphate <=> Xanthosine. Xanthosine 5'-phosphate + H2O <=> Xanthosine + Orthophosphate (R02719, EC 3.1.3.5). Catalysed by 5'/3'-nucleotidase: surE.
  dGTP <=> dGMP. dGTP + H2O <=> dGMP + Diphosphate (R01855, EC 3.6.1.-). Catalysed by XTP/dITP diphosphohydrolase: VEIT17_04300.
  dGTP <=> Deoxyguanosine. dGTP + H2O <=> Deoxyguanosine + Triphosphate (R01856, EC 3.1.5.1). Catalysed by dGTPase: VEIT17_07760.
  Deoxyguanosine <=> dGMP. dGMP + H2O <=> Deoxyguanosine + Orthophosphate (R01968, EC 3.1.3.5, 3.1.3.89). Catalysed by 5'/3'-nucleotidase: surE; 5'-deoxynucleotidase: yfbR (VEIT17_02730).
  GTP <=> dGTP. GTP + Formate <=> dGTP + CO2 + H2O (R11633, EC 1.1.98.6). Catalysed by ribonucleoside-triphosphate reductase (formate): VEIT17_11320.
  Dihydrofolate <=> Folate. Dihydrofolate + NAD+ <=> Folate + NADH + H+ (R02235, EC 1.5.1.3). Catalysed by dihydrofolate reductase: dfrA.
  Folate <=> Tetrahydrofolate. Tetrahydrofolate + 2 NAD+ <=> Folate + 2 NADH + 2 H+ (R00937, EC 1.5.1.3). Catalysed by dihydrofolate reductase: dfrA.
  Folinic acid <=> 5,10-Methenyltetrahydrofolate. ATP + Folinic acid + H+ <=> ADP + Orthophosphate + 5,10-Methenyltetrahydrofolate (R02301, EC 6.3.3.2). Catalysed by 5-formyltetrahydrofolate cyclo-ligase: VEIT17_12220.
  Tetrahydrofolate <=> 10-Formyltetrahydrofolate. L-Methionyl-tRNA + 10-Formyltetrahydrofolate <=> Tetrahydrofolate + N-Formylmethionyl-tRNA (R03940, EC 2.1.2.9). Catalysed by methionyl-tRNA formyltransferase: fmt (VEIT17_09800).
  Tetrahydrofolate <=> 5,10-Methenyltetrahydrofolate. 5'-Phosphoribosylglycinamide + 5,10-Methenyltetrahydrofolate + H2O <=> 5'-Phosphoribosyl-N-formylglycinamide + Tetrahydrofolate (R04326, EC 2.1.2.2). Catalysed by phosphoribosylglycinamide formyltransferase 1: purN.
  Folate <=> Tetrahydrofolate. Tetrahydrofolate + 2 NADP+ <=> Folate + 2 NADPH + 2 H+ (R00940, EC 1.5.1.3). Catalysed by dihydrofolate reductase: dfrA.
  Dihydrofolate <=> Folate. Dihydrofolate + NADP+ <=> Folate + NADPH + H+ (R02236, EC 1.5.1.3). Catalysed by dihydrofolate reductase: dfrA.
  L-Methionine <=> Methanethiol. O-Acetyl-L-homoserine + Methanethiol <=> L-Methionine + Acetate (R00651, EC 2.5.1.49). Catalysed by O-acetylhomoserine (thiol)-lyase: oahS (VEIT17_02590).
  Thiosulfate <=> Sulfite. Thiosulfate + Cyanide ion <=> Sulfite + Thiocyanate (R01931, EC 2.8.1.1). Catalysed by thiosulfate/3-mercaptopyruvate sulfurtransferase: VEIT17_15300.
  Adenosine <=> Adenine. Adenosine + Orthophosphate <=> Adenine + alpha-D-Ribose 1-phosphate (R01561, EC 2.4.2.1). Catalysed by purine-nucleoside/S-methyl-5'-thioadenosine phosphorylase / adenosine deaminase: VEIT17_14000.
  ATP <=> AMP. ATP + H2O <=> AMP + Diphosphate (R00087, EC 3.6.1.9). Catalysed by nucleoside triphosphate diphosphatase: VEIT17_04570.
  dATP <=> dADP. dATP + Pyruvate <=> dADP + Phosphoenolpyruvate (R01138, EC 2.7.1.40). Catalysed by pyruvate kinase: pyk.
  dADP <=> dAMP. ATP + dAMP <=> ADP + dADP (R01547, EC 2.7.4.3). Catalysed by adenylate kinase: VEIT17_14430.
  dAMP <=> Deoxyadenosine. dAMP + H2O <=> Deoxyadenosine + Orthophosphate (R02088, EC 3.1.3.5, 3.1.3.89). Catalysed by 5'/3'-nucleotidase: surE; 5'-deoxynucleotidase: yfbR.
  ATP <=> dATP. ATP + Formate <=> dATP + CO2 + H2O (R11634, EC 1.1.98.6). Catalysed by ribonucleoside-triphosphate reductase (formate): VEIT17_11320.
  S-Methyl-5-thio-D-ribulose 1-phosphate <=> S-Methyl-1-thio-D-xylulose 5-phosphate (R12718, EC 5.3.3.23). Catalysed by S-methyl-5-thioribulose 1-phosphate isomerase: VEIT17_05550.
  S-Methyl-1-thio-D-xylulose 5-phosphate <=> 1-Deoxy-D-xylulose 5-phosphate. S-Methyl-1-thio-D-xylulose 5-phosphate + Glutathione <=> 1-Deoxy-D-xylulose 5-phosphate + S-(Methylsulfanyl)glutathione (R12946, EC 2.8.4.6). Catalysed by S-methyl-1-thioxylulose 5-phosphate methylthiotransferase: VEIT17_14130.
  Cob(I)yrinate a,c diamide <=> Adenosyl cobyrinate a,c diamide. Cob(I)yrinate a,c diamide + ATP <=> Adenosyl cobyrinate a,c diamide + Triphosphate (R05220, EC 2.5.1.17). Catalysed by cob(I)alamin adenosyltransferase: VEIT17_09260; cob(I)alamin adenosyltransferase: VEIT17_07040, btuR.
  IMP <=> Hypoxanthine. IMP + Diphosphate <=> Hypoxanthine + 5-Phospho-alpha-D-ribose 1-diphosphate (R01132, EC 2.4.2.8). Catalysed by hypoxanthine phosphoribosyltransferase: VEIT17_13130.
  IMP <=> GMP. IMP + Ammonia + NADP+ <=> GMP + NADPH + H+ (R01134, EC 1.7.1.7). Catalysed by GMP reductase: guaC (VEIT17_05160).
  Dimethylallyl diphosphate <=> tRNA containing 6-isopentenyladenosine. Dimethylallyl diphosphate + tRNA adenine <=> Diphosphate + tRNA containing 6-isopentenyladenosine (R01122, EC 2.5.1.75). Catalysed by tRNA dimethylallyltransferase: miaA (VEIT17_09540).
  2-Oxobutanoate <=> Propanoyl-CoA. 2-Oxobutanoate + CoA <=> Propanoyl-CoA + Formate (R06987, EC 2.3.1.54). Catalysed by formate C-acetyltransferase: VEIT17_02460.
  D-Fructose 1-phosphate <=> Glycerone phosphate. D-Fructose 1-phosphate <=> Glycerone phosphate + D-Glyceraldehyde (R02568, EC 4.1.2.13). Catalysed by fructose-bisphosphate aldolase, class II: VEIT17_06830.
  D-Fructose 1-phosphate <=> D-Fructose 1,6-bisphosphate. ATP + D-Fructose 1-phosphate <=> ADP + D-Fructose 1,6-bisphosphate (R13203, EC 2.7.1.56). Catalysed by 1-phosphofructokinase: fruK (VEIT17_15740).
  D-Fructose <=> D-Fructose 1-phosphate. Protein N(pi)-phospho-L-histidine + D-Fructose <=> Protein histidine + D-Fructose 1-phosphate (R03232, EC 2.7.1.202). Catalysed by fructose PTS system EIIBC or EIIC component: fruABC (VEIT17_15750).
  CTP <=> CMP. CTP + H2O <=> CMP + Diphosphate (R00515, EC 3.6.1.9, 3.6.1.-). Catalysed by nucleoside triphosphate diphosphatase: VEIT17_04570; nucleoside triphosphate pyrophosphatase: maf (VEIT17_05930).
  CMP <=> Cytidine. CMP + H2O <=> Cytidine + Orthophosphate (R00511, EC 3.1.3.5). Catalysed by 5'/3'-nucleotidase: surE.
  Cytidine <=> Uridine. Cytidine + H2O <=> Uridine + Ammonia (R01878, EC 3.5.4.5). Catalysed by cytidine deaminase: cdd (VEIT17_04030).
  Cytidine <=> Cytosine. Cytidine + Orthophosphate <=> Cytosine + alpha-D-Ribose 1-phosphate (R02296, EC 2.4.2.2). Catalysed by pyrimidine-nucleoside phosphorylase: pdp.
  CDP <=> CMP. ATP + CMP <=> ADP + CDP (R00512, EC 2.7.4.25). Catalysed by CMP/dCMP kinase: VEIT17_09990.
  dUDP <=> dUMP. ATP + dUMP <=> ADP + dUDP (R02098, EC 2.7.4.9). Catalysed by dTMP kinase: VEIT17_12080.
  dUMP <=> dCMP. dCMP + H2O <=> dUMP + Ammonia (R01663, EC 3.5.4.12). Catalysed by dCMP deaminase: VEIT17_08710.
  dUTP <=> UTP. UTP + Formate <=> dUTP + CO2 + H2O (R11635, EC 1.1.98.6). Catalysed by ribonucleoside-triphosphate reductase (formate): VEIT17_11320.
  CTP <=> dCTP. CTP + Formate <=> dCTP + CO2 + H2O (R11636, EC 1.1.98.6). Catalysed by ribonucleoside-triphosphate reductase (formate): VEIT17_11320.
  Glutaconyl-1-CoA <=> Crotonoyl-CoA. Glutaconyl-1-CoA <=> Crotonoyl-CoA + CO2 (R03028, EC 1.3.8.6, 7.2.4.5). Catalysed by carboxybiotin decarboxylase: VEIT17_05790.
  D-Lysine <=> 6-Amino-2-oxohexanoate. D-Lysine + 2-Oxo acid <=> 6-Amino-2-oxohexanoate + D-Amino acid (R02851, EC 2.6.1.21). Catalysed by D-alanine transaminase: dat.
  L-Serine <=> Dehydroalanine. L-Serine <=> Dehydroalanine + H2O (R00590, EC 4.3.1.17). Catalysed by L-serine dehydratase: VEIT17_14930, VEIT17_14940.
  L-Serine <=> 5,10-Methylenetetrahydromethanopterin. L-Serine + 5,6,7,8-Tetrahydromethanopterin <=> 5,10-Methylenetetrahydromethanopterin + Glycine + H2O (R09099, EC 2.1.2.1). Catalysed by glycine hydroxymethyltransferase: glyA.
  Chitobiose <=> N-Acetyl-D-glucosamine. Chitobiose + H2O <=> 2 N-Acetyl-D-glucosamine (R00022, EC 3.2.1.52). Catalysed by beta-N-acetylhexosaminidase: VEIT17_18440, VEIT17_18850.
  Uroporphyrinogen I <=> Coproporphyrinogen I. Uroporphyrinogen I <=> Coproporphyrinogen I + 4 CO2 (R04972, EC 4.1.1.37). Catalysed by uroporphyrinogen decarboxylase: hemE.
  Protoporphyrin <=> Magnesium protoporphyrin. ATP + Protoporphyrin + Magnesium cation + H2O <=> ADP + Orthophosphate + Magnesium protoporphyrin + 2 H+ (R03877, EC 6.6.1.1). Catalysed by magnesium chelatase subunit D: VEIT17_00630; magnesium chelatase subunit I: VEIT17_00620.
  Hydroxyproline <=> L-1-Pyrroline-3-hydroxy-5-carboxylate. Hydroxyproline + NAD+ <=> L-1-Pyrroline-3-hydroxy-5-carboxylate + NADH + H+ (R03291, EC 1.5.1.2). Catalysed by pyrroline-5-carboxylate reductase: proC1.
  Hydroxyproline <=> L-1-Pyrroline-3-hydroxy-5-carboxylate. Hydroxyproline + NADP+ <=> L-1-Pyrroline-3-hydroxy-5-carboxylate + NADPH + H+ (R03293, EC 1.5.1.2). Catalysed by pyrroline-5-carboxylate reductase: proC1.
  alpha-D-Ribose 1-phosphate <=> D-Ribose 5-phosphate (R01057, EC 5.4.2.2, 5.4.2.7). Catalysed by phosphoglucomutase: pgm; phosphopentomutase: deoB (VEIT17_10540).
  UMP <=> UTP. UTP + H2O <=> UMP + Diphosphate (R00662, EC 3.6.1.9, 3.6.1.-). Catalysed by nucleoside triphosphate diphosphatase: VEIT17_04570; nucleoside triphosphate pyrophosphatase: maf.
  UMP <=> Uridine. UMP + H2O <=> Uridine + Orthophosphate (R00963, EC 3.1.3.5). Catalysed by 5'/3'-nucleotidase: surE.
  UMP <=> Uracil. UMP + Diphosphate <=> Uracil + 5-Phospho-alpha-D-ribose 1-diphosphate (R00966, EC 2.4.2.9). Catalysed by uracil phosphoribosyltransferase: VEIT17_07410; pyrimidine operon attenuation protein / uracil phosphoribosyltransferase: pyrR (VEIT17_05880).
  Thiamin diphosphate <=> Thiamin monophosphate. Thiamin diphosphate + H2O <=> Thiamin monophosphate + Orthophosphate (R00615, EC 3.6.1.-). Catalysed by ribosome biogenesis GTPase / thiamine phosphate phosphatase: rsgA.
  Thiamin diphosphate <=> Thiamin triphosphate. Thiamin diphosphate + ADP <=> Thiamin triphosphate + AMP (R11319, EC 2.7.4.3). Catalysed by adenylate kinase: VEIT17_14430.
